486.36 (emmamglass/PATHGENN): Glycerophospholipid metabolism
Organism: Neisseria lactamica
18 reactions and 13 genes.
The model file names no subsystems; reactions are grouped by the subsystem or pathway that their identifiers have in BiGG, VMH, KEGG or MetaCyc, so a group may be only a fragment of its pathway.
The model names genes by KEGG entries, such as ngo:NGO1492. These are probably homologs, not this organism's own genes.

1. Phosphatidylcholine 2-acylhydrolase (rxn15169_c), EC 3.1.1.4
   Lecithin + H2O ⇌ 2-Lysolecithin + Fatty acid + H+  (cytosol)
   Genes: ngo:NGO1492

2. 2-Lysophosphatidylcholine Acylhydrolase (rxn15666_c), EC 3.1.1.5
   H2O + 2-Lysolecithin ⇌ Carboxylic acid + H+ + Glycerophosphocholine  (cytosol)
   Genes: aym:YM304_37040

3. Phosphatidylserine 1-acylhydrolase (rxn06562_c), EC 3.1.1.32
   ps_BS + H2O ⇌ 2-Acyl-sn-glycero-3-phosphoserine + Carboxylic acid + H+  (cytosol)
   Genes: ngo:NGO1492

4. Phosphatidylethanolamine 2-acylhydrolase (rxn06088_c), EC 3.1.1.4
   Phosphatidylethanolamine + H2O ⇌ L-2-Lysophosphatidylethanolamine + Carboxylic acid + H+  (cytosol)
   Genes: ngo:NGO1492

5. Phosphatidylethanolamine 1-acylhydrolase (rxn06089_c), EC 3.1.1.32
   H2O + Phosphatidylethanolamine ⇌ L-1-Lysophosphatidylethanolamine + Carboxylic acid + H+  (cytosol)
   Genes: ngo:NGO1492

6. L-2-Lysophosphatidylethanolamine aldehydohydrolase (rxn02450_c), EC 3.1.1.5
   L-1-Lysophosphatidylethanolamine + H2O ⇌ Glycerophosphoethanolamine + Carboxylic acid + H+  (cytosol)
   Genes: aym:YM304_37040

7. 1-Acyl-sn-glycero-3-phosphoethanolamine aldehydohydrolase (rxn06375_c), EC 3.1.1.5
   H2O + L-2-Lysophosphatidylethanolamine ⇌ Carboxylic acid + H+ + Glycerophosphoethanolamine  (cytosol)
   Genes: aym:YM304_37040

8. 2-Acyl-sn-glycero-3-phosphocholine acylhydrolase (rxn15365_c), EC 3.1.1.5
   H2O + 3-Lysolecithin ⇌ Glycerophosphocholine + H+ + Fatty acid  (cytosol)
   Genes: aym:YM304_37040

9. Phosphatidylcholine 1-acylhydrolase (rxn15170_c), EC 3.1.1.32
   H2O + Lecithin ⇌ 3-Lysolecithin + H+ + Fatty acid  (cytosol)
   Genes: ngo:NGO1492

10. CTP:phosphatidate cytidyltransferase (rxn06043_c), EC 2.7.7.41
   CTP + 1,2-diacyl-sn-glycerol 3-phosphate ⇌ CDP-diacylglycerol + PPi  (cytosol)
   Genes: nla:NLA_1330

11. Cdp-Diacylglycerol:Phosphatidylglycerol 3-Phosphatidyltransferase (rxn06081_c), EC 2.7.8.-
   CDP-diacylglycerol + Phosphatidylglycerol ⇌ Cardiolipin + CMP + H+  (cytosol)
   Genes: nla:NLA_6970

12. cardiolipin synthase (rxn07267_c), EC 2.7.8.-
   2 Phosphatidylglycerol ⇌ Glycerol + Cardiolipin  (cytosol)
   Genes: lgz:NCTC10812_01362 or xph:XppCFBP6546_13635

13. Phsophatidyl-L-serine carboxy-lyase (rxn06090_c), EC 4.1.1.65
   H+ + ps_BS ⇌ CO2 + Phosphatidylethanolamine  (cytosol)
   Genes: lbl:LBL_1850 or nme:NMB0963 or lbj:LBJ_1632

14. 1.1.1.8-RXN (rxn37873_c), EC 1.1.1.94
   Glycerol-3-phosphate + NAD ⇌ Glycerone-phosphate + NADH + H+  (cytosol)
   Genes: nla:NLA_2630

15. Glycerol-3-Phosphate Dehydrogenase (Nad(P)+)-(Nadp) (rxn31786_c), EC 1.1.1.94
   NADP + Glycerol-3-phosphate ⇌ NADPH + H+ + Glycerone-phosphate  (cytosol)
   Genes: nla:NLA_2630

16. Ethanolamine Ammonia-Lyase (Acetaldehyde-Forming) (rxn00539_c), EC 4.3.1.7
   Aminoethanol → NH3 + Acetaldehyde  (cytosol)
   Genes: blau:DQQ01_02410

17. S-adenosylmethionine:diacylglycerylhomoserine N-methyltransferase (diacylglyceryl-N,N,N-trimethylhomoserine-forming) (rxn15943_c)
   DGHS + 3 S-Adenosyl-L-methionine ⇌ DGTS + 3 S-Adenosyl-homocysteine + 3 H+  (cytosol)
   Genes: aak:AA2016_2790

18. Phosphatidylglycerophosphate phosphohydrolase (rxn06080_c), EC 3.1.3.27
   Phosphatidylglycerophosphate + H2O ⇌ Phosphate + Phosphatidylglycerol  (cytosol)
   Genes: nla:NLA_4400